One subsystem of Gut microbiome atlas model msp_0436, a genome-scale metabolic model of Blautia obeum (metagenomic species pangenome msp_0436): 17 reactions.
The model file names no subsystems; reactions are grouped by the subsystem or pathway that their identifiers have in BiGG, VMH, KEGG or MetaCyc, so a group may be only a fragment of its pathway.

reaction | equation | compartment | EC | gene rule | PMID
5,6,7,8-Tetrahydrofolate:NAD+ oxidoreductase | NADH + H+ + Dihydrofolate -> NAD + Tetrahydrofolate | cytosol | 1.5.1.3 | - | -
Formate:tetrahydrofolate ligase (ADP-forming) | ATP + Formate + Tetrahydrofolate -> ADP + Phosphate + 10-Formyltetrahydrofolate | cytosol | 3.5.4.9, 6.3.4.3 | - | -
5,10-Methenyltetrahydrofolate 5-hydrolase(decyclizing) | H2O + 5-10-Methenyltetrahydrofolate <-> H+ + 10-Formyltetrahydrofolate | cytosol | 3.5.4.9, 6.3.4.3 | - | -
10-Formyltetrahydrofolate:L-methionyl-tRNA N-formyltransferase | 10-Formyltetrahydrofolate + L-Methionyl-tRNA -> H+ + Tetrahydrofolate + N-Formylmethionyl-tRNA | cytosol | 2.1.2.9 | - | -
dihydrofolate reductase | 2 NADP + Tetrahydrofolate -> 2 NADPH + 2 H+ + Folate | cytosol | 1.5.1.3 | - | -
5,6,7,8-Tetrahydrofolate:NAD+ oxidoreductase | 2 NAD + Tetrahydrofolate <-> 2 NADH + 2 H+ + Folate | cytosol | 1.5.1.3 | - | -
5,6,7,8-Tetrahydrofolate:NADP+ oxidoreductase | NADPH + H+ + Dihydrofolate -> NADP + Tetrahydrofolate | cytosol | 1.5.1.3 | - | -
5,10-methylenetetrahydrofolate:NADP+ oxidoreductase | NADP + 5-10-Methylenetetrahydrofolate <-> NADPH + 5-10-Methenyltetrahydrofolate | cytosol | 1.5.1.5 | - | -
S-Aminomethyldihydrolipoylprotein:(6S)-tetrahydrofolate | H2O + 5-10-Methenyltetrahydrofolate <-> H+ + 5-Formyltetrahydrofolate | cytosol | 2.1.2.10 | - | -
5-Formyltetrahydrofolate cyclo-ligase (ADP-forming) | ATP + 5-Formyltetrahydrofolate -> ADP + Phosphate + 5-10-Methenyltetrahydrofolate | cytosol | 6.3.3.2 | - | -
rxn03005 | H2O + 5-10-Methenyltetrahydrofolate + GAR -> 2 H+ + Tetrahydrofolate + N-Formyl-GAR | cytosol | 2.1.2.2 | - | -
5-Formyltetrahydrofolate:L-glutamate N-formiminotransferase | L-Glutamate + 5-Formyltetrahydrofolate -> H+ + Tetrahydrofolate + N-Formyl-L-glutamate | cytosol | 2.1.2.5 | - | -
5-methyltetrahydrofolate:NADP+ oxidoreductase | NADPH + H+ + 5-10-Methylenetetrahydrofolate -> NADP + 5-Methyltetrahydrofolate | cytosol | 1.5.1.20, 1.7.99.5 | - | -
Dihydrofolate:NAD+ oxidoreductase | NAD + Dihydrofolate -> NADH + H+ + Folate | cytosol | 1.5.1.3 | - | -
Dihydrofolate:NADP+ oxidoreductase | NADP + Dihydrofolate -> NADPH + H+ + Folate | cytosol | 1.5.1.3 | - | -
5-Formiminotetrahydrofolate ammonia-lyase (cyclizing) | 2 H+ + 5-Formiminotetrahydrofolate -> NH3 + 5-10-Methenyltetrahydrofolate | cytosol | 4.3.1.4 | - | -
5-methyltetrahydrofolate:NAD+ oxidoreductase | NADH + H+ + 5-10-Methylenetetrahydrofolate -> NAD + 5-Methyltetrahydrofolate | cytosol | 1.5.1.20 | - | -

Subsystem: One carbon pool by folate